AGORA2 Pseudomonas aeruginosa PGPR2: Urea cycle
Organism: Pseudomonas aeruginosa PGPR2
7 reactions and 9 genes.
Reactions are grouped by the subsystem they have in other AGORA2 strains.

reaction | equation | compartment | EC | gene rule | PMID
N-acetylglutamate synthase | Acetyl-CoA + L-glutamate => N-acetyl-L-glutamate(2-) + Coenzyme A + proton | cytoplasm | 2.3.1.1 | 1328315.3.4939_19_1.peg or 1328315.3.4939_19_1.peg or 1328315.3.5948_1.peg | -
Acetylornithine deacetylase, reversible | N(2)-acetyl-L-ornithine + Water <=> Acetate + Ornithine | cytoplasm | 3.5.1.14, 3.5.1.16 | 1328315.3.292.peg or 1328315.3.4566_10.peg or 1328315.3.585_8.peg | -
ornithine carbamoyltransferase | Carbamoyl phosphate + Ornithine <=> L-citrulline + proton + hydrogenphosphate | cytoplasm | 2.1.3.3 | 1328315.3.1476_21.peg or 1328315.3.5914_21.peg | -
Ornithine Decarboxylase | proton + Ornithine => Carbon dioxide + Putrescine | cytoplasm | 4.1.1.17 | - | -
Spermidine Synthase | S-Adenosylmethioninamine + Putrescine => 5-Methylthioadenosine + proton + Spermidine | cytoplasm | 2.5.1.16 | PGPR2_19510 | -
N-acetyl-g-glutamyl-phosphate reductase | 2-acetamido-5-oxopentanoate + Nicotinamide adenine dinucleotide phosphate + hydrogenphosphate <=> N-acetyl-L-gamma-glutamyl phosphate(3-) + proton + Nicotinamide adenine dinucleotide phosphate - reduced | cytoplasm | 1.2.1.38 | 1328315.3.6113.peg | -
L-Glutamate 5-Semialdehyde Dehydratase (Spontaneous) | L-Glutamate 5-semialdehyde => 1-Pyrroline-5-carboxylate + Water + proton | cytoplasm | - | - | -